A KEGG organism pathway
Organism: Gluconobacter oxydans DSM 3504 (Prokaryotes > Bacteria > Alphaproteobacteria > Gluconobacter)
The steps and any description are KEGG's general ones. This genome's genes are matched to them by orthology.

## Reaction sequence 1
(1) 3-Phospho-D-glycerate => 3-Phosphonooxypyruvate. 3-Phospho-D-glycerate + NAD+ <=> 3-Phosphonooxypyruvate + NADH + H+ (R01513, EC 1.1.1.95). Catalysed by D-3-phosphoglycerate dehydrogenase / 2-oxoglutarate reductase: serA (GLS_c00680).
(2) 3-Phosphonooxypyruvate => O-Phospho-L-serine. O-Phospho-L-serine + 2-Oxoglutarate <=> 3-Phosphonooxypyruvate + L-Glutamate (R04173, EC 2.6.1.52). Catalysed by phosphoserine aminotransferase: serC (GLS_c15620).
(3) O-Phospho-L-serine => L-Serine. O-Phospho-L-serine + H2O <=> L-Serine + Orthophosphate (R00582, EC 3.1.3.3). Catalysed by phosphoserine phosphatase: serB (GLS_c11540).

## Further reactions
Glycine => L-Serine. 5,10-Methylenetetrahydrofolate + Glycine + H2O <=> Tetrahydrofolate + L-Serine (R00945, EC 2.1.2.1). Catalysed by glycine hydroxymethyltransferase: glyA (GLS_c24530).
D-Glycerate => 2-Phospho-D-glycerate. D-Glycerate + ATP <=> 2-Phospho-D-glycerate + ADP (R08572, EC 2.7.1.165). Catalysed by glycerate 2-kinase: ttuD (GLS_c22710).
2-Phospho-D-glycerate <=> Phosphoenolpyruvate. 2-Phospho-D-glycerate <=> Phosphoenolpyruvate + H2O (R00658, EC 4.2.1.11). Catalysed by enolase 1/2/3: eno (GLS_c24230).
Phosphoenolpyruvate => Oxaloacetate. Orthophosphate + Oxaloacetate <=> H2O + Phosphoenolpyruvate + CO2 (R00345, EC 4.1.1.31). Catalysed by phosphoenolpyruvate carboxylase: GLS_c01060.
Acetate <=> Acetyl-CoA. ATP + Acetate + CoA <=> AMP + Diphosphate + Acetyl-CoA (R00235, EC 6.2.1.1). Catalysed by acetyl-CoA synthetase: acsA (GLS_c04320).
Glycerone phosphate <=> D-Fructose 1,6-bisphosphate. D-Fructose 1,6-bisphosphate <=> Glycerone phosphate + D-Glyceraldehyde 3-phosphate (R01068, EC 4.1.2.13). Catalysed by fructose-bisphosphate aldolase, class I: fda (GLS_c16680); fructose-bisphosphate aldolase, class II: fba (GLS_c08650).
D-Fructose 1,6-bisphosphate => D-Fructose 6-phosphate. D-Fructose 1,6-bisphosphate + H2O <=> D-Fructose 6-phosphate + Orthophosphate (R00762, EC 3.1.3.11). Catalysed by fructose-1,6-bisphosphatase II / sedoheptulose-1,7-bisphosphatase: GLS_c16450.
L-Serine => 5,10-Methylenetetrahydromethanopterin. L-Serine + 5,6,7,8-Tetrahydromethanopterin <=> 5,10-Methylenetetrahydromethanopterin + Glycine + H2O (R09099, EC 2.1.2.1). Catalysed by glycine hydroxymethyltransferase: glyA.
2-Phospho-D-glycerate <=> 3-Phospho-D-glycerate (R01518, EC 5.4.2.12). Catalysed by 2,3-bisphosphoglycerate-independent phosphoglycerate mutase: gpmI (GLS_c03520).
S-(Hydroxymethyl)glutathione => S-Formylglutathione. S-(Hydroxymethyl)glutathione + NAD+ <=> S-Formylglutathione + NADH + H+ (R06983, EC 1.1.1.284). Catalysed by S-(hydroxymethyl)glutathione dehydrogenase / alcohol dehydrogenase: adhI (GLS_c21300).
S-Formylglutathione => Formate. S-Formylglutathione + H2O <=> Formate + Glutathione (R00527, EC 3.1.2.12). Catalysed by S-formylglutathione hydrolase: GLS_c21310.

## Compounds on the reference map, across all species
CO2; Pyruvate; Acetyl-CoA; Acetate; Oxaloacetate; Glycine; Glyoxylate; Formate; L-Serine; Formaldehyde; Phosphoenolpyruvate; L-Tyrosine; D-Fructose 6-phosphate; Tetrahydrofolate; Glycerone phosphate; D-Glyceraldehyde 3-phosphate; Methanol; 5,10-Methylenetetrahydrofolate; (S)-Malate; Hydroxypyruvate; Glycerone; 3-Phospho-D-glycerate; D-Ribulose 5-phosphate; Methylamine; Acetyl phosphate; D-Xylulose 5-phosphate; CO; D-Glycerate; 2-Oxoadipate; D-Fructose 1,6-bisphosphate; Tyramine; Dimethylamine; Trimethylamine; Sulfoacetaldehyde; 2-Phospho-D-glycerate; Methanofuran; Coenzyme F420; Formylmethanofuran; O-Phospho-L-serine; S-Formylglutathione; N-Methyl-L-glutamate; Reduced coenzyme F420; Trimethylamine N-oxide; 5,6,7,8-Tetrahydromethanopterin; 5-Formyl-5,6,7,8-tetrahydromethanopterin; Methane; 3-Phosphonooxypyruvate; Coenzyme M; 2-(Methylthio)ethanesulfonate; 5,10-Methenyltetrahydromethanopterin; L-Malyl-CoA; 5,10-Methylenetetrahydromethanopterin; 5-Methyl-5,6,7,8-tetrahydromethanopterin; Coenzyme B; 5-Amino-6-(1-D-ribitylamino)uracil; Coenzyme M 7-mercaptoheptanoylthreonine-phosphate heterodisulfide; 3-Sulfopyruvate; D-arabino-Hex-3-ulose 6-phosphate; (2R)-O-Phospho-3-sulfolactate; (2R)-3-Sulfolactate; S-(Hydroxymethyl)glutathione; (R)-(Homo)2-citrate; 2-Oxopimelate; 2-Oxosuberate; 7-Oxoheptanoic acid; 7-Mercaptoheptanoic acid; 7-Mercaptoheptanoylthreonine; (-)-threo-Iso(homo)2-citrate; (R)-(Homo)3-citrate; (-)-threo-Iso(homo)3-citrate; 5-Methyl-H4SPT; Tetrahydrosarcinapterin; Coenzyme F420-3; Coenzyme F420-1; Coenzyme F420-0; 7,8-Didemethyl-8-hydroxy-5-deazariboflavin; (2S)-Lactyl-2-diphospho-5'-guanosine; (2S)-2-Phospholactate; cis-(Homo)2-aconitate; cis-(Homo)3-aconitate; gamma-Glutamyltyramine; (5-Formylfuran-3-yl)methyl phosphate; [5-(Aminomethyl)furan-3-yl]methyl phosphate; [5-(Aminomethyl)furan-3-yl]methyl diphosphate; (4-{4-[2-(gamma-L-Glutamylamino)ethyl]phenoxymethyl}furan-2-yl)methanamine; 5-Amino-5-(4-hydroxybenzyl)-6-(D-ribitylimino)-5,6-dihydrouracil; Dehydro coenzyme F420-0; Enolpyruvoyl-2-diphospho-5'-guanosine

The pathway described above: Methane metabolism - Gluconobacter oxydans DSM 3504
KEGG pathway goy00680
Class: Metabolism > Energy metabolism

Methane is metabolized principally by methanotrophs and methanogens in the global carbon cycle. Methanotrophs consume methane as the only source of carbon, while methanogens produce methane as a metabolic byproduct. Methylotrophs, which are microorganisms that can obtain energy for growth by oxidizing one-carbon compounds, such as methanol and methane, are situated between methanotrophs and methanogens. Methanogens can obtain energy for growth by converting a limited number of substrates to methane under anaerobic conditions. Three types of methanogenic pathways are known: CO2 to methane, methanol to methane, and acetate to methane. Methanogens use 2-mercaptoethanesulfonate (CoM; coenzyme M) as the terminal methyl carrier in methanogenesis and have four enzymes for CoM biosynthesis. Coenzyme B-Coenzyme M heterodisulfide reductase (Hdr), requiring for the final reaction steps of methanogenic pathway, is divided into two types: cytoplasmic HdrABC in most methanogens and membrane-bound HdrED in Methanosarcina species. In methanotrophs and methyltrophs methane is oxidized to form formaldehyde, which is at the diverging point for further oxidation to CO2 for energy source and assimilation for biosynthesis. There are three pathways that convert formaldehyde to C2 or C3 compounds: serine pathway, ribulose monophosphate pathway, and xylulose monophosphate pathway. The first two pathways are found in prokaryotes and the third is found in yeast. As a special case of methylotrophs, various amines can be used as carbon sources in trimethylamine metabolism.

## Modules complete in this genome
Serine biosynthesis, glycerate-3P => serine (M00020)

## Related pathways
Glycolysis / Gluconeogenesis; Pentose phosphate pathway; Glycine, serine and threonine metabolism; Lysine biosynthesis; Glyoxylate and dicarboxylate metabolism; Other carbon fixation pathways; Riboflavin metabolism; Folate biosynthesis; Nitrogen metabolism; Sulfur metabolism
